# Biosynthesis of amino acids - Treponema pallidum Fribourg-Blanc
KEGG pathway tpb01230
Organism: Treponema pallidum Fribourg-Blanc (Prokaryotes > Bacteria > Spirochaetota > Treponema)
Derived from the reference map by orthology, which does not show that the pathway is active here.
Class: Pathway map

Proline biosynthesis, glutamate => proline (module M00015, complete in this genome)
1. L-Glutamate => L-Glutamyl 5-phosphate. ATP + L-Glutamate <=> ADP + L-Glutamyl 5-phosphate (R00239, EC 2.7.2.11). Catalysed by glutamate 5-kinase: proB (TPFB_0351).
2. L-Glutamyl 5-phosphate => L-Glutamate 5-semialdehyde. L-Glutamate 5-semialdehyde + Orthophosphate + NADP+ <=> L-Glutamyl 5-phosphate + NADPH + H+ (R03313, EC 1.2.1.41). Catalysed by glutamate-5-semialdehyde dehydrogenase: proA (TPFB_0350).
3. L-Glutamate 5-semialdehyde => (S)-1-Pyrroline-5-carboxylate. L-Glutamate 5-semialdehyde <=> (S)-1-Pyrroline-5-carboxylate + H2O (R03314). Non-enzymatic.
4. (S)-1-Pyrroline-5-carboxylate => L-Proline. L-Proline + NADP+ <=> (S)-1-Pyrroline-5-carboxylate + NADPH + H+ (R01251, EC 1.5.1.2). Catalysed by pyrroline-5-carboxylate reductase: proC (TPFB_0797).

Glycolysis, core module involving three-carbon compounds (module M00002, partly present)
1. Glycerone phosphate <=> D-Glyceraldehyde 3-phosphate. D-Glyceraldehyde 3-phosphate <=> Glycerone phosphate (R01015, EC 5.3.1.1). Catalysed by triosephosphate isomerase (TIM): tpiA (TPFB_0537).
2. D-Glyceraldehyde 3-phosphate <=> 3-Phospho-D-glyceroyl phosphate. D-Glyceraldehyde 3-phosphate + Orthophosphate + NAD+ <=> 3-Phospho-D-glyceroyl phosphate + NADH + H+ (R01061, EC 1.2.1.12). Catalysed by glyceraldehyde 3-phosphate dehydrogenase (phosphorylating): gap (TPFB_0844).
3. 3-Phospho-D-glyceroyl phosphate <=> 3-Phospho-D-glycerate. ATP + 3-Phospho-D-glycerate <=> ADP + 3-Phospho-D-glyceroyl phosphate (R01512, EC 2.7.2.3). Catalysed by phosphoglycerate kinase: pgk (TPFB_0538).
4. 3-Phospho-D-glycerate <=> 2-Phospho-D-glycerate. 2-Phospho-D-glycerate <=> 3-Phospho-D-glycerate (R01518, EC 5.4.2.11). Catalysed by 2,3-bisphosphoglycerate-dependent phosphoglycerate mutase: TPFB_0168.
5. 2-Phospho-D-glycerate <=> Phosphoenolpyruvate. 2-Phospho-D-glycerate <=> Phosphoenolpyruvate + H2O (R00658, EC 4.2.1.11). Catalysed by enolase 1/2/3: eno (TPFB_0817).
6. Phosphoenolpyruvate => Pyruvate. Reaction R00200. No gene is listed for this step.

Pentose phosphate pathway, non-oxidative phase, fructose-6P => ribose-5P (module M00007, partly present)
1. D-Fructose 6-phosphate + D-Glyceraldehyde 3-phosphate <=> D-Erythrose 4-phosphate + D-Xylulose 5-phosphate (R01067, EC 2.2.1.1). Catalysed by transketolase: tktA (TPFB_0560).
2. D-Erythrose 4-phosphate + D-Fructose 6-phosphate <=> Sedoheptulose 7-phosphate + D-Glyceraldehyde 3-phosphate. Reaction R08575. No gene is listed for this step.
3. Sedoheptulose 7-phosphate + D-Glyceraldehyde 3-phosphate <=> D-Ribose 5-phosphate + D-Xylulose 5-phosphate (R01641, EC 2.2.1.1). Catalysed by transketolase: tktA.
4. D-Xylulose 5-phosphate <=> D-Ribulose 5-phosphate. D-Ribulose 5-phosphate <=> D-Xylulose 5-phosphate (R01529, EC 5.1.3.1). Catalysed by ribulose-phosphate 3-epimerase: rpe (TPFB_0945).
5. D-Ribulose 5-phosphate <=> D-Ribose 5-phosphate. D-Ribose 5-phosphate <=> D-Ribulose 5-phosphate (R01056, EC 5.3.1.6). Catalysed by ribose 5-phosphate isomerase A: rpiA (TPFB_0616).

Formaldehyde assimilation, ribulose monophosphate pathway (module M00345, partly present)
1. D-Ribulose 5-phosphate + Formaldehyde <=> D-arabino-Hex-3-ulose 6-phosphate. Reaction R05338. No gene is listed for this step.
2. D-arabino-Hex-3-ulose 6-phosphate <=> D-Fructose 6-phosphate. Reaction R05339. No gene is listed for this step.
3. D-Fructose 6-phosphate <=> D-Fructose 1,6-bisphosphate. ATP + D-Fructose 6-phosphate <=> ADP + D-Fructose 1,6-bisphosphate (R00756, EC 2.7.1.11). Catalysed by 6-phosphofructokinase 1: pfk (TPFB_0108).
4. D-Fructose 1,6-bisphosphate <=> D-Glyceraldehyde 3-phosphate. D-Fructose 1,6-bisphosphate <=> Glycerone phosphate + D-Glyceraldehyde 3-phosphate (R01068, EC 4.1.2.13). Catalysed by fructose-bisphosphate aldolase, class II: fbaB (TPFB_0662).

Further reactions
* L-Methionine => S-Adenosyl-L-methionine. Orthophosphate + Diphosphate + S-Adenosyl-L-methionine <=> ATP + L-Methionine + H2O (R00177, EC 2.5.1.6). Catalysed by S-adenosylmethionine synthetase: metK (TPFB_0794).
* S-Adenosyl-L-homocysteine => S-Ribosyl-L-homocysteine. S-Adenosyl-L-homocysteine + H2O <=> S-Ribosyl-L-homocysteine + Adenine (R00194, EC 3.2.2.9). Catalysed by adenosylhomocysteine nucleosidase: TPFB_0170.
* Phenylpyruvate => L-Phenylalanine. L-Phenylalanine + 2-Oxoglutarate <=> Phenylpyruvate + L-Glutamate (R00694, EC 2.6.1.1). Catalysed by aspartate aminotransferase: TPFB_0223.
* 3-(4-Hydroxyphenyl)pyruvate => L-Tyrosine. L-Tyrosine + 2-Oxoglutarate <=> 3-(4-Hydroxyphenyl)pyruvate + L-Glutamate (R00734, EC 2.6.1.1). Catalysed by aspartate aminotransferase: TPFB_0223.
* D-Ribose 5-phosphate => 5-Phospho-alpha-D-ribose 1-diphosphate. ATP + D-Ribose 5-phosphate <=> AMP + 5-Phospho-alpha-D-ribose 1-diphosphate (R01049, EC 2.7.6.1). Catalysed by ribose-phosphate pyrophosphokinase: prs (TPFB_0294).
* L-Aspartate <=> Oxaloacetate. L-Aspartate + 2-Oxoglutarate <=> Oxaloacetate + L-Glutamate (R00355, EC 2.6.1.1). Catalysed by aspartate aminotransferase: TPFB_0223.
* L-Aspartate => L-Asparagine. ATP + L-Aspartate + Ammonia <=> AMP + Diphosphate + L-Asparagine (R00483, EC 6.3.1.1). Catalysed by aspartate--ammonia ligase: asnA (TPFB_0556).
* L-Glutamine => L-Glutamate. 2 L-Glutamate + NADP+ <=> L-Glutamine + 2-Oxoglutarate + NADPH + H+ (R00114, EC 1.4.1.13). Catalysed by glutamate synthase (NADPH) small chain: gltD (TPFB_0735).
* Glycine <=> L-Serine. 5,10-Methylenetetrahydrofolate + Glycine + H2O <=> Tetrahydrofolate + L-Serine (R00945, EC 2.1.2.1). Catalysed by glycine hydroxymethyltransferase: glyA (TPFB_0329).
* (S)-1-Pyrroline-5-carboxylate => L-Proline. L-Proline + NAD+ <=> (S)-1-Pyrroline-5-carboxylate + NADH + H+ (R01248, EC 1.5.1.2). Catalysed by pyrroline-5-carboxylate reductase: proC.

Modules complete in this genome
* PRPP biosynthesis, ribose-5P => PRPP (M00005)
* Proline biosynthesis, glutamate => proline (M00015)
